Glyoxylate and dicarboxylate metabolism in Sorangium cellulosum (strain So ce56)
Subsystem of Path2Models BMID000000140985, a genome-scale metabolic model of Sorangium cellulosum (strain So ce56). It holds 31 reactions and 38 genes.
The model assigns no subsystems; reactions are grouped by the KEGG pathway of their KEGG reaction, so a group may be only a fragment of its pathway. Arrows are two-way because the pipeline did not curate directions.

- H2O + cis-aconitate(3-) <=> isocitrate(3-) in the intracellular. isocitrate hydro-lyase (cis-aconitate-forming) (EC 4.2.1.3), encoded by sce3926 or sce8137.
- isocitrate(3-) <=> succinate(2-) + glyoxylate in the intracellular. isocitrate glyoxylate-lyase (succinate-forming) (EC 4.1.3.1), encoded by sce8726.
- H2O + acetyl-CoA(4-) + glyoxylate <=> H(+) + CoA + (S)-malate in the intracellular. acetyl-CoA:glyoxylate C-acetyltransferase (thioester-hydrolysing, carboxymethyl-forming) (EC 2.3.3.9, 4.1.3.2), encoded by sce8725.
- H(+) + NADH(2-) + oxaloacetate <=> NAD(+) + (S)-malate in the intracellular. (S)-malate:NAD+ oxidoreductase (EC 1.1.1.299, 1.1.1.37, 1.1.1.38), encoded by sce1050.
- H(+) + NADH(2-) + 3-hydroxypyruvate <=> D-glycerate + NAD(+) in the intracellular. D-Glycerate:NAD+ 2-oxidoreductase (EC 1.1.1.26, 1.1.1.29, 1.1.1.79, 1.1.1.81), encoded by sce2998.
- H(+) + 3-phospho-D-glycerate + ADP <=> D-glycerate + ATP in the intracellular. ATP:(R)-glycerate 3-phosphotransferase (EC 2.7.1.31), encoded by sce3558.
- H(+) + 3-hydroxypyruvate + NADPH <=> D-glycerate + NADP(+) in the intracellular. D-Glycerate:NADP+ 2-oxidoreductase (EC 1.1.1.79, 1.1.1.81, 1.1.1.92), encoded by sce2998.
- H(+) + NADPH + glyoxylate <=> glycolate + NADP(+) in the intracellular. glycolate:NADP+ oxidoreductase (EC 1.1.1.26, 1.1.1.79), encoded by sce0752 or sce5078.
- hydrogen peroxide + glyoxylate <=> glycolate + dioxygen in the intracellular. Glycolate:oxygen 2-oxidoreductase (EC 1.1.3.-, 1.1.3.15), encoded by sce0752 or sce5078.
- H2O + 2-phosphonatoglycolate(3-) <=> glycolate + phosphate in the intracellular. 2-Phosphoglycolate phosphohydrolase (EC 3.1.3.18), encoded by sce7483 or sce8898.
- H(+) + NADH(2-) + glyoxylate <=> glycolate + NAD(+) in the intracellular. Glycolate:NAD+ oxidoreductase (EC 1.1.1.26, 1.1.1.29, 1.1.1.79), encoded by sce0752 or sce5078.
- AH2 + glyoxylate <=> glycolate + an oxidized electron acceptor in the intracellular. glycolate:acceptor 2-oxidoreductase (EC 1.1.99.14), encoded by sce0752 or sce5078.
- AH2 + mesaconyl-C1-CoA <=> methylsuccinyl-CoA + an oxidized electron acceptor in the intracellular. methylsuccinyl-CoA:acceptor 2,3-oxidoreductase, encoded by sce0587.
- glycine + (6S)-5,6,7,8-tetrahydrofolate + NAD(+) <=> NADH(2-) + CO(2) + NH4(+) + (6R)-5,10-methylenetetrahydrofolate in the intracellular. glycine synthase (EC 1.4.4.2, 1.8.1.4, 2.1.2.10), encoded by sce2013 or sce2014.
- (6R)-5,10-methylenetetrahydrofolate + H2O + glycine <=> L-serine + (6S)-5,6,7,8-tetrahydrofolate in the intracellular. 5,10-Methylenetetrahydrofolate:glycine hydroxymethyltransferase (EC 2.1.2.1), encoded by sce6587 or sce2014.
- L-serine + glyoxylate <=> glycine + 3-hydroxypyruvate in the intracellular. L-Serine:glyoxylate aminotransferase (EC 2.6.1.45), encoded by sce6587.
- 2-oxoglutarate + glycine <=> glyoxylate + L-glutamate in the intracellular. Glycine:2-oxoglutarate aminotransferase (EC 2.6.1.4, 2.6.1.44), encoded by sce5330.
- H(+) + L-glutamine zwitterion + ADP + phosphate <=> NH4(+) + ATP + L-glutamate in the intracellular. L-Glutamate:ammonia ligase (ADP-forming) (EC 6.3.1.2), encoded by sce3953 or sce7210.
- pyruvate + glyoxylate <=> 4-hydroxy-2-oxoglutarate(2-) in the intracellular. 4-hydroxy-2-oxoglutarate glyoxylate-lyase (pyruvate-forming) (EC 4.1.1.3, 4.1.2.14, 4.1.3.16), encoded by sce1239 or sce5154.
- H2O + 10-formyltetrahydrofolate(2-) <=> H(+) + formate + (6S)-5,6,7,8-tetrahydrofolate in the intracellular. 10-Formyltetrahydrofolate amidohydrolase (EC 3.5.1.10), encoded by sce0494.
- H(+) + L-kynurenine zwitterion + formate <=> N-formyl-L-kynurenine zwitterion + H2O in the intracellular. N-Formyl-L-kynurenine amidohydrolase (EC 3.5.1.9), encoded by sce1525.
- 2 H2O + dioxygen <=> 2 hydrogen peroxide in the intracellular. hydrogen-peroxide:hydrogen-peroxide oxidoreductase (EC 1.11.1.21, 1.11.1.6), encoded by sce2114.
- 2 H(+) + 3-phospho-D-glycerate + 2-phosphonatoglycolate(3-) <=> D-ribulose 1,5-bisphosphate(4-) + dioxygen in the intracellular. D-Ribulose 1,5-bisphosphate oxygenase (EC 4.1.1.-, 4.1.1.39), encoded by sce0062 or sce0098 or sce0100 or sce7034.
- H2O + cis-aconitate(3-) <=> citrate in the intracellular. citrate hydro-lyase (cis-aconitate-forming) (EC 4.2.1.3, 4.2.1.4), encoded by sce3926 or sce8137.
- H2O + acetyl-CoA(4-) + oxaloacetate <=> H(+) + CoA + citrate in the intracellular. acetyl-CoA:oxaloacetate C-acetyltransferase (thioester-hydrolysing) (EC 2.3.3.1, 2.3.3.3, 4.1.3.7), encoded by sce1736 or sce1738 or sce8281.
- CoA + acetoacetyl-CoA(4-) <=> 2 acetyl-CoA(4-) in the intracellular. Acetyl-CoA:acetyl-CoA C-acetyltransferase (EC 2.3.1.16, 2.3.1.9), encoded by sce7105 or sce7652.
- succinyl-CoA(5-) <=> (R)-methylmalonyl-CoA(5-) in the intracellular. (R)-Methylmalonyl-CoA CoA-carbonylmutase (EC 5.4.99.2), encoded by sce1655 or sce2716 or sce7549.
- (R)-methylmalonyl-CoA(5-) <=> (S)-methylmalonyl-CoA(5-) in the intracellular. Methylmalonyl-CoA epimerase (EC 5.1.99.1), encoded by sce2715.
- H2O + crotonoyl-CoA(4-) <=> (R)-3-hydroxybutanoyl-CoA(4-) in the intracellular. (3R)-3-Hydroxybutanoyl-CoA hydro-lyase (EC 1.1.1.36, 4.2.1.55), encoded by sce0250.
- H2O + mesaconyl-C1-CoA <=> (2R,3S)-β-methylmalyl-CoA in the intracellular. R05076, encoded by sce0588.
- (2S)-ethylmalonyl-CoA <=> (S)-ethylmalonyl-CoA in the intracellular. (2S)-ethylmalonyl-CoA epimerase (EC 5.1.99.1), encoded by sce2715.

Genes: sce3926, sce8137, sce1736, sce1738, sce8281, sce1050, sce7105, sce7652, sce3953, sce7210, sce3558, sce6587, sce2014, sce2998, sce1655, sce2716, sce7549, sce2715, sce1525, sce8725, sce1239, sce5154, sce8726, sce0494, sce0752, sce5078, sce7483, sce8898, sce0250, sce0587, sce0588, sce2013, sce2114, sce5330, sce0062, sce0098, sce0100, sce7034